A KEGG organism pathway
Organism: Streptococcus agalactiae 2-22 (serotype Ib) (Prokaryotes > Bacteria > Bacilli > Streptococcus)
Genes are placed on KEGG's reference pathway by orthology. The organism may not use every step.

Reactions:
  Phosphatidate => CDP-diacylglycerol. CTP + Phosphatidate <=> Diphosphate + CDP-diacylglycerol (R01799, EC 2.7.7.41). Catalysed by phosphatidate cytidylyltransferase: cdsA (GBS222_1575).
  1,2-Diacyl-sn-glycerol => Phosphatidate. ATP + 1,2-Diacyl-sn-glycerol <=> ADP + Phosphatidate (R02240, EC 2.7.1.107). Catalysed by diacylglycerol kinase (ATP): GBS222_0722.
  sn-Glycero-3-phosphocholine => sn-Glycerol 3-phosphate + Choline. sn-Glycero-3-phosphocholine + H2O <=> Choline + sn-Glycerol 3-phosphate (R01030, EC 3.1.4.46). Catalysed by glycerophosphoryl diester phosphodiesterase: GBS222_1050.
  sn-Glycerol 3-phosphate <=> Glycerone phosphate. sn-Glycerol 3-phosphate + NAD+ <=> Glycerone phosphate + NADH + H+ (R00842, EC 1.1.1.94). Catalysed by glycerol-3-phosphate dehydrogenase (NAD(P)+): gpsA (GBS222_0161).
  1-Acyl-sn-glycerol 3-phosphate => Phosphatidate. Phosphatidate + CoA <=> 1-Acyl-sn-glycerol 3-phosphate + Acyl-CoA (R02241, EC 2.3.1.51). Catalysed by 1-acyl-sn-glycerol-3-phosphate acyltransferase: GBS222_0653.
  sn-Glycerol 3-phosphate <=> Glycerone phosphate. sn-Glycerol 3-phosphate + NADP+ <=> Glycerone phosphate + NADPH + H+ (R00844, EC 1.1.1.94). Catalysed by glycerol-3-phosphate dehydrogenase (NAD(P)+): gpsA.
  sn-Glycerol 3-phosphate => 1-Acyl-sn-glycerol 3-phosphate. Acyl phosphate + sn-Glycerol 3-phosphate <=> 1-Acyl-sn-glycerol 3-phosphate + Orthophosphate (R12241, EC 2.3.1.275). Catalysed by acyl phosphate:glycerol-3-phosphate acyltransferase: GBS222_0985.
  sn-Glycero-3-phosphoethanolamine => Ethanolamine + sn-Glycerol 3-phosphate. sn-Glycero-3-phosphoethanolamine + H2O <=> Ethanolamine + sn-Glycerol 3-phosphate (R01470, EC 3.1.4.46). Catalysed by glycerophosphoryl diester phosphodiesterase: GBS222_1050.
  CDP-diacylglycerol => Phosphatidylglycerophosphate. CDP-diacylglycerol + sn-Glycerol 3-phosphate <=> CMP + Phosphatidylglycerophosphate (R01801, EC 2.7.8.5). Catalysed by CDP-diacylglycerol---glycerol-3-phosphate 3-phosphatidyltransferase: pgsA (GBS222_1744).
  Phosphatidylglycerophosphate => Phosphatidylglycerol. Phosphatidylglycerophosphate + H2O <=> Phosphatidylglycerol + Orthophosphate (R02029, EC 3.1.3.27). Catalysed by phosphatidylglycerophosphatase: GBS222_1391.
  Phosphatidylglycerol => Cardiolipin. 2 Phosphatidylglycerol <=> Cardiolipin + Glycerol (R07390, EC 2.7.8.-). Catalysed by cardiolipin synthase A/B: GBS222_0878.

Name of this pathway: Glycerophospholipid metabolism - Streptococcus agalactiae 2-22 (serotype Ib)
KEGG pathway sagl00564
Class: Metabolism > Lipid metabolism
